EMBL GEMs Corynebacterium variabile DSM 44702: 4 hydroxyphenylacetate catabolism
Organism: Corynebacterium variabile DSM 44702
7 reactions and 3 genes.
The model file names no subsystems; reactions are grouped by the subsystem or pathway that their identifiers have in BiGG, VMH, KEGG or MetaCyc, so a group may be only a fragment of its pathway.

1. 4 hydroxyphenylacetate 3 monooxygenase FADH2 (4HOXPACMOF), EC 1.14.14.9
   Flavin adenine dinucleotide reduced + O2 + 4-Hydroxyphenylacetate → Flavin adenine dinucleotide oxidized + H2O + 3-4-Dihydroxyphenylacetate  (cytosol)
   Genes: WP_014009850.1

2. 3 4 dihydroxyphenylacetate 2 3 dioxygenase (DHPDO), EC 1.13.11.15
   O2 + 3-4-Dihydroxyphenylacetate → H+ + 2-Hydroxy-5-carboxymethylmuconate-Semialdehyde  (cytosol)

3. 5 carboxymethyl 2 hydroxymuconate delta isomerase (CMHMI), EC 5.3.3.10
   5-Carboxymethyl-2-hydroxymuconate → 5-Carboxy-2-oxohept-3-enedioate  (cytosol)

4. 5 carboxy 2 oxohept 3 enedioate decarboxylation (OPTCCL)
   H+ + 5-Carboxy-2-oxohept-3-enedioate → CO2 + 2-Hydroxyhepta-2-4-dienedioate  (cytosol)
   Genes: WP_014009053.1

5. 2hh24dd hydratase (2HH24DDH)
   H2O + 2-Hydroxyhepta-2-4-dienedioate → 4-Hydroxy-2-ketopimelate  (cytosol)

6. 4h2kpi Lyase (4H2KPILY), EC 4.1.2.52
   4-Hydroxy-2-ketopimelate → Pyruvate + Succinic semialdehyde  (cytosol)

7. 4 hydroxyphenylacetate 3 monooxygenase nadh (HPA3MO), EC 1.14.14.9
   H+ + Nicotinamide adenine dinucleotide - reduced + O2 + 4-Hydroxyphenylacetate → H2O + Nicotinamide adenine dinucleotide + 3-4-Dihydroxyphenylacetate  (cytosol)
   Genes: WP_014009850.1 or WP_014009852.1